One subsystem of AGORA 1.03 Escherichia fergusonii ATCC 35469, a genome-scale metabolic model of Escherichia fergusonii ATCC 35469: 13 reactions and 10 genes.

1. acetyl-CoA C-acyltransferase (butanoyl-CoA) (r), EC 2.3.1.16, 2.3.1.9
   Acetyl-CoA + Butanoyl-CoA <=> 3-Oxohexanoyl-CoA + CoA  (cytosol)
   Genes: (g.2499.peg.1055 or g.2499.peg.2331 or g.2499.peg.4321) or (g.2499.peg.167 or g.2499.peg.4354 or g.2499.peg.2331 or g.2499.peg.1055)

2. acetyl-CoA C-acyltransferase (hexanoyl-CoA) (r), EC 2.3.1.9
   Acetyl-CoA + Hexanoyl-CoA (n-C6:0CoA) <=> 3-Oxooctanoyl-CoA + CoA  (cytosol)
   Genes: g.2499.peg.1055 or g.2499.peg.4321 or g.2499.peg.2331

3. acetyl-CoA C-acyltransferase (octanoyl-CoA) (r), EC 2.3.1.16, 2.3.1.9
   Acetyl-CoA + Octanoyl-CoA (n-C8:0CoA) <=> 3-Oxodecanoyl-CoA + CoA  (cytosol)
   Genes: g.2499.peg.4321 or g.2499.peg.2331 or g.2499.peg.1055

4. acetyl-CoA C-acyltransferase (decanoyl-CoA) (r), EC 2.3.1.9
   Acetyl-CoA + Decanoyl-CoA (n-C10:0CoA) <=> 3-Oxododecanoyl-CoA + CoA  (cytosol)
   Genes: g.2499.peg.1055 or g.2499.peg.2331 or g.2499.peg.4321

5. acetyl-CoA C-acyltransferase (dodecanoyl-CoA) (r), EC 2.3.1.16, 2.3.1.9
   Acetyl-CoA + Dodecanoyl-CoA (n-C12:0CoA) <=> 3-Oxotetradecanoyl-CoA + CoA  (cytosol)
   Genes: g.2499.peg.1055 or g.2499.peg.4321 or g.2499.peg.2331

6. acetyl-CoA C-acyltransferase (tetradecanoyl-CoA) (r), EC 2.3.1.155, 2.3.1.16, 2.3.1.9
   Acetyl-CoA + Tetradecanoyl-CoA (n-C14:0CoA) <=> 3-oxopalmitoyl-CoA(4-) + CoA  (cytosol)
   Genes: g.2499.peg.2331 or g.2499.peg.4321 or g.2499.peg.1055

7. Acetyl Coenzyme A Carboxylase, EC 6.4.1.2
   Acetyl-CoA + ATP + Bicarbonate => ADP + H+ + Malonyl-CoA + phosphate  (cytosol)
   Genes: 585054.5.peg.2252

8. Malonyl Coenzyme A-Acp Transacylase, EC 2.3.1.-, 2.3.1.0, 2.3.1.39
   acyl carrier protein + Malonyl-CoA <=> CoA + Malonyl-[acyl-carrier protein]  (cytosol)
   Genes: 585054.5.peg.2252

9. Butyrobetainyl-CoA conversion to crotonobetainyl-CoA
   gamma-butyrobetainyl-CoA + NAD+ <=> crotonobetainyl-CoA + H+ + NADH  (cytosol)

10. crotonobetainyl-CoA: carnitine CoA transferase, EC 2.8.3.21
   L-Carnitine + crotonobetainyl-CoA <=> L-Carnitinyl-CoA + crotonobetaine  (cytosol)
   Genes: g.2499.peg.3128

11. gamma-butyrobetainyl-CoA: carnitine CoA transferase, EC 2.8.3.21
   gamma-butyrobetainyl-CoA + L-Carnitine <=> L-Carnitinyl-CoA + gamma-butyrobetaine  (cytosol)

12. fatty-acyl-ACP hydrolase, EC 3.1.2.21
   H2O + Octanoyl-ACP (n-C8:0ACP) => acyl carrier protein + H+ + octanoate (n-C8:0)  (cytosol)
   Genes: g.2499.peg.1414

13. Acetyl Coenzyme A Acp Transacylase, EC 2.3.1.-, 2.3.1.179, 2.3.1.180
   acyl carrier protein + Acetyl-CoA <=> Acetyl-ACP + CoA  (cytosol)
   Genes: g.2499.peg.34 and g.2499.peg.475

Genes: g.2499.peg.1055, g.2499.peg.2331, g.2499.peg.4321, g.2499.peg.167, g.2499.peg.4354, 585054.5.peg.2252, g.2499.peg.34, g.2499.peg.475, g.2499.peg.3128, g.2499.peg.1414

Subsystem: Fatty acid oxidation